Valine, leucine and isoleucine biosynthesis in Pyrolobus fumarii (strain DSM 11204 / 1A)
Subsystem of Path2Models BMID000000140676, a genome-scale metabolic model of Pyrolobus fumarii (strain DSM 11204 / 1A). It holds 20 reactions and 19 genes.
The model assigns no subsystems; reactions are grouped by the KEGG pathway of their KEGG reaction, so a group may be only a fragment of its pathway. Arrows are two-way because the pipeline did not curate directions.

- H2O + citraconate(2-) <-> D-erythro-3-methylmalate(2-) in the intracellular. R03898 (EC 4.2.1.35), encoded by PYRFU_RS03665 or PYRFU_RS09265.
- NADH(2-) + CO(2) + 2-oxobutanoate <-> D-erythro-3-methylmalate(2-) + NAD(+) in the intracellular. (2R,3S)-3-methylmalate:NAD+ oxidoreductase (EC 1.1.1.85, 1.1.1.n5), encoded by PYRFU_RS09335.
- H(+) + NADH(2-) + (2S)-2-isopropyl-3-oxosuccinate(2-) <-> NAD(+) + (2R,3S)-3-isopropylmalate(2-) in the intracellular. 3-Isopropylmalate:NAD+ oxidoreductase (EC 1.1.1.85), encoded by PYRFU_RS09335 or MetaCyc_GHUY_1949_MONOMER.
- (2R,3S)-3-isopropylmalate(2-) <-> 2-isopropylmaleate(2-) + H2O in the intracellular. 3-Isopropylmalate hydro-lyase (EC 4.2.1.33), encoded by PYRFU_RS03665 or PYRFU_RS09265 or MetaCyc_GHUY_63_MONOMER or MetaCyc_GHUY_773_MONOMER or MetaCyc_GHUY_1666_MONOMER or MetaCyc_GHUY_1935_MONOMER.
- (2S)-2-isopropylmalate(2-) <-> 2-isopropylmaleate(2-) + H2O in the intracellular. 2-Isopropylmalate hydro-lyase (EC 4.2.1.33), encoded by PYRFU_RS03665 or PYRFU_RS09265 or MetaCyc_GHUY_63_MONOMER or MetaCyc_GHUY_773_MONOMER or MetaCyc_GHUY_1666_MONOMER or MetaCyc_GHUY_1935_MONOMER.
- 3-hydroxy-3-methyl-2-oxobutanoate <-> 2-acetyllactate in the intracellular. 2-Acetolactate methylmutase (EC 1.1.1.86, 5.4.99.3), encoded by ilvC.
- H(+) + 2 pyruvate <-> CO(2) + 2-acetyllactate in the intracellular. pyruvate:pyruvate acetaldehydetransferase (decarboxylating) (EC 2.2.1.6, 4.1.3.18), encoded by ilvB or PYRFU_RS08325 or MetaCyc_GHUY_1739_MONOMER.
- H(+) + 2-oxobutanoate + pyruvate <-> (S)-2-hydroxy-2-ethyl-3-oxobutanoate + CO(2) in the intracellular. pyruvate:2-oxobutanoate acetaldehydetransferase (decarboxylating) (EC 2.2.1.6, 4.1.3.18), encoded by ilvB or PYRFU_RS08325 or MetaCyc_GHUY_1739_MONOMER.
- (S)-2-hydroxy-2-ethyl-3-oxobutanoate <-> (R)-3-hydroxy-3-methyl-2-oxopentanoate in the intracellular. (S)-2-Aceto-2-hydroxybutanoate:NADP+ oxidoreductase (isomerizing) (EC 1.1.1.86, 5.4.99.3), encoded by ilvC.
- H(+) + (R)-3-hydroxy-3-methyl-2-oxopentanoate + NADPH <-> (2R,3R)-2,3-dihydroxy-3-methylpentanoate + NADP(+) in the intracellular. (R)-2,3-Dihydroxy-3-methylpentanoate:NADP+ oxidoreductase (isomerizing) (EC 1.1.1.86), encoded by ilvC.
- H2O + (S)-3-methyl-2-oxovalerate <-> (2R,3R)-2,3-dihydroxy-3-methylpentanoate in the intracellular. (R)-2,3-Dihydroxy-3-methylpentanoate hydro-lyase (EC 4.2.1.9), encoded by ilvD or MetaCyc_GHUY_1737_MONOMER.
- H(+) + 3-hydroxy-3-methyl-2-oxobutanoate + NADPH <-> NADP(+) + 2,3-dihydroxy-3-methylbutanoate in the intracellular. (R)-2,3-Dihydroxy-3-methylbutanoate:NADP+ oxidoreductase (isomerizing) (EC 1.1.1.86), encoded by ilvC.
- 2,3-dihydroxy-3-methylbutanoate <-> H2O + 3-methyl-2-oxobutanoate in the intracellular. 2,3-Dihydroxy-3-methylbutanoate hydro-lyase (EC 4.2.1.9), encoded by ilvD or MetaCyc_GHUY_1737_MONOMER.
- H2O + acetyl-CoA(4-) + 3-methyl-2-oxobutanoate <-> H(+) + CoA + (2S)-2-isopropylmalate(2-) in the intracellular. acetyl-CoA:3-methyl-2-oxobutanoate C-acetyltransferase (thioester-hydrolysing, carboxymethyl-forming) (EC 2.3.3.13, 4.1.3.12), encoded by cimA or PYRFU_RS08315 or lysS or MetaCyc_GHUY_392_MONOMER.
- 3-methyl-2-oxobutanoate + L-glutamate <-> L-valine zwitterion + 2-oxoglutarate in the intracellular. L-Valine:2-oxoglutarate aminotransferase (EC 2.6.1.42, 2.6.1.6), no gene assigned.
- 2-oxoglutarate + L-isoleucine zwitterion <-> (S)-3-methyl-2-oxovalerate + L-glutamate in the intracellular. L-Isoleucine:2-oxoglutarate aminotransferase (EC 2.6.1.42, 2.6.1.67), no gene assigned.
- 4-methyl-2-oxopentanoate + L-glutamate <-> L-leucine zwitterion + 2-oxoglutarate in the intracellular. L-Leucine:2-oxoglutarate aminotransferase (EC 2.6.1.42, 2.6.1.6, 2.6.1.67), no gene assigned.
- H(+) + (2S)-2-isopropyl-3-oxosuccinate(2-) <-> CO(2) + 4-methyl-2-oxopentanoate in the intracellular. R01652 (EC 1.1.1.85), encoded by PYRFU_RS09335.
- H2O + citraconate(2-) <-> D-citramalate(2-) in the intracellular. (R)-2-Methylmalate hydro-lyase (EC 4.2.1.35), encoded by PYRFU_RS03665 or PYRFU_RS09265 or MetaCyc_GHUY_1666_MONOMER.
- H2O + acetyl-CoA(4-) + pyruvate <-> H(+) + CoA + D-citramalate(2-) in the intracellular. R07399 (EC 2.3.1.182), encoded by MetaCyc_GHUY_1738_MONOMER.

Genes: PYRFU_RS03665, PYRFU_RS09265, PYRFU_RS09335, ilvC, MetaCyc_GHUY_63_MONOMER, MetaCyc_GHUY_773_MONOMER, MetaCyc_GHUY_1666_MONOMER, MetaCyc_GHUY_1935_MONOMER, MetaCyc_GHUY_1949_MONOMER, cimA, PYRFU_RS08315, lysS, MetaCyc_GHUY_392_MONOMER, ilvD, MetaCyc_GHUY_1737_MONOMER, ilvB, PYRFU_RS08325, MetaCyc_GHUY_1739_MONOMER, MetaCyc_GHUY_1738_MONOMER